Biosynthesis of amino acids - Nocardia tengchongensis
KEGG pathway ntc01230
Organism: Nocardia tengchongensis (Prokaryotes > Bacteria > Actinomycetota > Nocardia)
The steps and any description are KEGG's general ones. This genome's genes are matched to them by orthology.
Class: Pathway map

This map presents a modular architecture of the biosynthesis pathways of twenty amino acids, which may be viewed as consisting of the core part and its extensions. The core part is the KEGG module for conversion of three-carbon compounds from glyceraldehyde-3P to pyruvate, together with the pathways around serine and glycine. This KEGG module is the most conserved one in the KEGG MODULE database and is found in almost all the completely sequenced genomes. The extensions are the pathways containing the reaction modules RM001, RM033, RM032, and RM002 for biosynthesis of branched-chain amino acids (left) and basic amino acids (bottom), and the pathways for biosynthesis of histidine and aromatic amino acids (top right). It is interesting to note that the so-called essential amino acids that cannot be synthesized in human and other organisms generally appear in these extensions. Furthermore, the bottom extension of basic amino acids appears to be most divergent containing multiple pathways for lysine biosynthesis and multiple gene sets for arginine biosynthesis.

## Valine/isoleucine biosynthesis, pyruvate => valine / 2-oxobutanoate => isoleucine (module M00019, complete in this genome)
Step 1: Pyruvate => (S)-2-Acetolactate. (S)-2-Acetolactate + CO2 <=> 2 Pyruvate (R00226, EC 2.2.1.6). Catalysed by acetolactate synthase I/II/III large subunit: KHQ06_05035, KHQ06_34270, KHQ06_37455; acetolactate synthase I/III small subunit: ilvN (KHQ06_34265).
Step 2: (S)-2-Acetolactate <=> 3-Hydroxy-3-methyl-2-oxobutanoic acid (R05071, EC 1.1.1.86). Catalysed by ketol-acid reductoisomerase: ilvC (KHQ06_34260).
Step 3: 3-Hydroxy-3-methyl-2-oxobutanoic acid => (R)-2,3-Dihydroxy-3-methylbutanoate. (R)-2,3-Dihydroxy-3-methylbutanoate + NADP+ <=> 3-Hydroxy-3-methyl-2-oxobutanoic acid + NADPH + H+ (R04440, EC 1.1.1.86). Catalysed by ketol-acid reductoisomerase: ilvC.
- Alternative to steps 2-3: (S)-2-Acetolactate => (R)-2,3-Dihydroxy-3-methylbutanoate. (R)-2,3-Dihydroxy-3-methylbutanoate + NADP+ <=> (S)-2-Acetolactate + NADPH + H+ (R04439, EC 1.1.1.86). Catalysed by ketol-acid reductoisomerase: ilvC.
Step 4: (R)-2,3-Dihydroxy-3-methylbutanoate => 3-Methyl-2-oxobutanoic acid. (R)-2,3-Dihydroxy-3-methylbutanoate <=> 3-Methyl-2-oxobutanoic acid + H2O (R04441, EC 4.2.1.9). Catalysed by dihydroxy-acid dehydratase: ilvD (KHQ06_20410), ilvD (KHQ06_34280).
Step 5: 3-Methyl-2-oxobutanoic acid <=> L-Valine. L-Valine + 2-Oxoglutarate <=> 3-Methyl-2-oxobutanoic acid + L-Glutamate (R01214, EC 2.6.1.42). Catalysed by branched-chain amino acid aminotransferase: KHQ06_16980.
Step 6: New starting compound: 2-Oxobutanoate => (S)-2-Aceto-2-hydroxybutanoate. Pyruvate + 2-Oxobutanoate <=> (S)-2-Aceto-2-hydroxybutanoate + CO2 (R08648, EC 2.2.1.6). Catalysed by acetolactate synthase I/II/III large subunit: KHQ06_05035, KHQ06_34270, KHQ06_37455; acetolactate synthase I/III small subunit: ilvN.
Step 7: (S)-2-Aceto-2-hydroxybutanoate <=> (R)-3-Hydroxy-3-methyl-2-oxopentanoate (R05069, EC 1.1.1.86). Catalysed by ketol-acid reductoisomerase: ilvC.
Step 8: (R)-3-Hydroxy-3-methyl-2-oxopentanoate => (R)-2,3-Dihydroxy-3-methylpentanoate. (R)-2,3-Dihydroxy-3-methylpentanoate + NADP+ <=> (R)-3-Hydroxy-3-methyl-2-oxopentanoate + NADPH + H+ (R05068, EC 1.1.1.86). Catalysed by ketol-acid reductoisomerase: ilvC.
Step 9: (R)-2,3-Dihydroxy-3-methylpentanoate => (S)-3-Methyl-2-oxopentanoic acid. (R)-2,3-Dihydroxy-3-methylpentanoate <=> (S)-3-Methyl-2-oxopentanoic acid + H2O (R05070, EC 4.2.1.9). Catalysed by dihydroxy-acid dehydratase: ilvD.
Step 10: (S)-3-Methyl-2-oxopentanoic acid <=> L-Isoleucine. L-Isoleucine + 2-Oxoglutarate <=> (S)-3-Methyl-2-oxopentanoic acid + L-Glutamate (R02199, EC 2.6.1.42). Catalysed by branched-chain amino acid aminotransferase: KHQ06_16980.

## Threonine biosynthesis, aspartate => homoserine => threonine (module M00018, complete in this genome)
Step 1: L-Aspartate => 4-Phospho-L-aspartate. ATP + L-Aspartate <=> ADP + 4-Phospho-L-aspartate (R00480, EC 2.7.2.4). Catalysed by aspartate kinase: KHQ06_07585.
Step 2: 4-Phospho-L-aspartate => L-Aspartate 4-semialdehyde. L-Aspartate 4-semialdehyde + Orthophosphate + NADP+ <=> 4-Phospho-L-aspartate + NADPH + H+ (R02291, EC 1.2.1.11). Catalysed by aspartate-semialdehyde dehydrogenase: KHQ06_07590.
Step 3: L-Aspartate 4-semialdehyde => L-Homoserine. L-Homoserine + NAD+ <=> L-Aspartate 4-semialdehyde + NADH + H+ (R01773, EC 1.1.1.3). Catalysed by homoserine dehydrogenase: KHQ06_00130. Alternatively: L-Homoserine + NADP+ <=> L-Aspartate 4-semialdehyde + NADPH + H+ (R01775, EC 1.1.1.3). Catalysed by homoserine dehydrogenase: KHQ06_00130.
Step 4: L-Homoserine => O-Phospho-L-homoserine. ATP + L-Homoserine <=> ADP + O-Phospho-L-homoserine (R01771, EC 2.7.1.39). Catalysed by homoserine kinase: KHQ06_00120.
Step 5: O-Phospho-L-homoserine => L-Threonine. O-Phospho-L-homoserine + H2O <=> L-Threonine + Orthophosphate (R01466, EC 4.2.3.1). Catalysed by threonine synthase: KHQ06_00125.

## Serine biosynthesis, glycerate-3P => serine (module M00020, complete in this genome)
Step 1: 3-Phospho-D-glycerate <=> 3-Phosphonooxypyruvate. 3-Phospho-D-glycerate + NAD+ <=> 3-Phosphonooxypyruvate + NADH + H+ (R01513, EC 1.1.1.95). Catalysed by D-3-phosphoglycerate dehydrogenase / 2-oxoglutarate reductase: serA (KHQ06_34160).
Step 2: 3-Phosphonooxypyruvate <=> O-Phospho-L-serine. O-Phospho-L-serine + 2-Oxoglutarate <=> 3-Phosphonooxypyruvate + L-Glutamate (R04173, EC 2.6.1.52). Catalysed by phosphoserine aminotransferase: KHQ06_02730.
Step 3: O-Phospho-L-serine => L-Serine. O-Phospho-L-serine + H2O <=> L-Serine + Orthophosphate (R00582, EC 3.1.3.3). Catalysed by phosphoserine phosphatase: serB (KHQ06_34740).

## Citrate cycle, first carbon oxidation, oxaloacetate => 2-oxoglutarate (module M00010, complete in this genome)
Step 1: Oxaloacetate + Acetyl-CoA => Citrate. Citrate + CoA <=> Acetyl-CoA + H2O + Oxaloacetate (R00351, EC 2.3.3.1). Catalysed by citrate synthase: KHQ06_02755, KHQ06_02770, KHQ06_36285.
Step 2: Citrate => Isocitrate. Citrate <=> cis-Aconitate + H2O (R01325, EC 4.2.1.3). Catalysed by aconitate hydratase: acnA (KHQ06_27030). Then: Isocitrate <=> cis-Aconitate + H2O (R01900, EC 4.2.1.3). Catalysed by aconitate hydratase: acnA. Alternatively: Citrate <=> Isocitrate (R01324, EC 4.2.1.3). Catalysed by aconitate hydratase: acnA.
Step 3: Isocitrate => 2-Oxoglutarate. Isocitrate + NADP+ <=> Oxalosuccinate + NADPH + H+ (R01899, EC 1.1.1.42). Catalysed by isocitrate dehydrogenase: KHQ06_00925. Then: Oxalosuccinate <=> 2-Oxoglutarate + CO2 (R00268, EC 1.1.1.42). Catalysed by isocitrate dehydrogenase: KHQ06_00925. Alternatively: Isocitrate + NADP+ <=> 2-Oxoglutarate + CO2 + NADPH + H+ (R00267, EC 1.1.1.42). Catalysed by isocitrate dehydrogenase: KHQ06_00925.

## Proline biosynthesis, glutamate => proline (module M00015, complete in this genome)
Step 1: L-Glutamate => L-Glutamyl 5-phosphate. ATP + L-Glutamate <=> ADP + L-Glutamyl 5-phosphate (R00239, EC 2.7.2.11). Catalysed by glutamate 5-kinase: KHQ06_35450.
Step 2: L-Glutamyl 5-phosphate => L-Glutamate 5-semialdehyde. L-Glutamate 5-semialdehyde + Orthophosphate + NADP+ <=> L-Glutamyl 5-phosphate + NADPH + H+ (R03313, EC 1.2.1.41). Catalysed by glutamate-5-semialdehyde dehydrogenase: KHQ06_35040.
Step 3: L-Glutamate 5-semialdehyde => (S)-1-Pyrroline-5-carboxylate. L-Glutamate 5-semialdehyde <=> (S)-1-Pyrroline-5-carboxylate + H2O (R03314). Non-enzymatic.
Step 4: (S)-1-Pyrroline-5-carboxylate => L-Proline. L-Proline + NADP+ <=> (S)-1-Pyrroline-5-carboxylate + NADPH + H+ (R01251, EC 1.5.1.2). Catalysed by pyrroline-5-carboxylate reductase: KHQ06_09105.

## Arginine biosynthesis, ornithine => arginine (module M00844, complete in this genome)
Step 1: Carbamoyl phosphate + L-Ornithine => L-Citrulline. Carbamoyl phosphate + L-Ornithine <=> Orthophosphate + L-Citrulline (R01398, EC 2.1.3.3). Catalysed by ornithine carbamoyltransferase: argF (KHQ06_18800).
Step 2: L-Citrulline + L-Aspartate => N-(L-Arginino)succinate. ATP + L-Citrulline + L-Aspartate <=> AMP + Diphosphate + N-(L-Arginino)succinate (R01954, EC 6.3.4.5). Catalysed by argininosuccinate synthase: KHQ06_18815.
Step 3: N-(L-Arginino)succinate => L-Arginine + Fumarate. N-(L-Arginino)succinate <=> Fumarate + L-Arginine (R01086, EC 4.3.2.1). Catalysed by argininosuccinate lyase: argH (KHQ06_18830).

## Lysine biosynthesis, succinyl-DAP pathway, aspartate => lysine (module M00016, partly present)
Step 1: L-Aspartate => 4-Phospho-L-aspartate. Reaction R00480 (KHQ06_07585), as in step 1 of module M00018.
Step 2: 4-Phospho-L-aspartate => L-Aspartate 4-semialdehyde. Reaction R02291 (KHQ06_07590), as in step 2 of module M00018.
Step 3: L-Aspartate 4-semialdehyde => (2S,4S)-4-Hydroxy-2,3,4,5-tetrahydrodipicolinate. L-Aspartate 4-semialdehyde + Pyruvate <=> (2S,4S)-4-Hydroxy-2,3,4,5-tetrahydrodipicolinate + H2O (R10147, EC 4.3.3.7). Catalysed by 4-hydroxy-tetrahydrodipicolinate synthase: dapA (KHQ06_01245).
Step 4: (2S,4S)-4-Hydroxy-2,3,4,5-tetrahydrodipicolinate => 2,3,4,5-Tetrahydrodipicolinate. 2,3,4,5-Tetrahydrodipicolinate + NAD+ + H2O <=> (2S,4S)-4-Hydroxy-2,3,4,5-tetrahydrodipicolinate + NADH + H+ (R04198, EC 1.17.1.8). Catalysed by 4-hydroxy-tetrahydrodipicolinate reductase: KHQ06_32140. Alternatively: 2,3,4,5-Tetrahydrodipicolinate + NADP+ + H2O <=> (2S,4S)-4-Hydroxy-2,3,4,5-tetrahydrodipicolinate + NADPH + H+ (R04199, EC 1.17.1.8). Catalysed by 4-hydroxy-tetrahydrodipicolinate reductase: KHQ06_32140.
Step 5: 2,3,4,5-Tetrahydrodipicolinate => N-Succinyl-2-L-amino-6-oxoheptanedioate. Succinyl-CoA + 2,3,4,5-Tetrahydrodipicolinate + H2O <=> CoA + N-Succinyl-2-L-amino-6-oxoheptanedioate (R04365, EC 2.3.1.117). Catalysed by 2,3,4,5-tetrahydropyridine-2,6-dicarboxylate N-succinyltransferase: dapD (KHQ06_12160).
Step 6: N-Succinyl-2-L-amino-6-oxoheptanedioate => N-Succinyl-LL-2,6-diaminoheptanedioate. N-Succinyl-LL-2,6-diaminoheptanedioate + 2-Oxoglutarate <=> N-Succinyl-2-L-amino-6-oxoheptanedioate + L-Glutamate (R04475, EC 2.6.1.17). Catalysed by N-succinyldiaminopimelate aminotransferase: KHQ06_02885.
Step 7: N-Succinyl-LL-2,6-diaminoheptanedioate => LL-2,6-Diaminoheptanedioate. Reaction R02734. No gene is listed for this step.
Step 8: LL-2,6-Diaminoheptanedioate <=> meso-2,6-Diaminoheptanedioate (R02735, EC 5.1.1.7). Catalysed by diaminopimelate epimerase: KHQ06_31430.
Step 9: meso-2,6-Diaminoheptanedioate => L-Lysine. meso-2,6-Diaminoheptanedioate <=> L-Lysine + CO2 (R00451, EC 4.1.1.20). Catalysed by diaminopimelate decarboxylase: lysA (KHQ06_00135), KHQ06_24885.

## Methionine biosynthesis, aspartate => homoserine => methionine (module M00017, partly present)
Step 1: L-Aspartate => 4-Phospho-L-aspartate. Reaction R00480 (KHQ06_07585), as in step 1 of module M00018.
Step 2: 4-Phospho-L-aspartate => L-Aspartate 4-semialdehyde. Reaction R02291 (KHQ06_07590), as in step 2 of module M00018.
Step 3: L-Aspartate 4-semialdehyde => L-Homoserine. Reaction R01773 (KHQ06_00130), as in step 3 of module M00018. Alternatively: Reaction R01775 (KHQ06_00130), as in step 3 of module M00018.
Step 4: L-Homoserine => O-Succinyl-L-homoserine. Succinyl-CoA + L-Homoserine <=> CoA + O-Succinyl-L-homoserine (R01777, EC 2.3.1.46). Catalysed by homoserine O-acetyltransferase/O-succinyltransferase: KHQ06_00945.
Step 5: O-Succinyl-L-homoserine => L-Cystathionine. O-Succinyl-L-homoserine + L-Cysteine <=> L-Cystathionine + Succinate (R03260, EC 2.5.1.48). Catalysed by cystathionine gamma-synthase: KHQ06_11560.
Step 6: From the product of step 3: L-Homoserine => O-Phospho-L-homoserine. Reaction R01771 (KHQ06_00120), as in step 4 of module M00018.
Step 7: O-Phospho-L-homoserine => L-Cystathionine. Reaction R13363. No gene is listed for this step.
Step 8: L-Cystathionine => L-Homocysteine. Reaction R01286. No gene is listed for this step.
Step 9: L-Homocysteine => L-Methionine. 5-Methyltetrahydrofolate + L-Homocysteine <=> Tetrahydrofolate + L-Methionine (R00946, EC 2.1.1.13). Catalysed by 5-methyltetrahydrofolate--homocysteine methyltransferase: metH (KHQ06_22070). Alternatively: 5-Methyltetrahydropteroyltri-L-glutamate + L-Homocysteine <=> Tetrahydropteroyltri-L-glutamate + L-Methionine (R04405, EC 2.1.1.14). Catalysed by 5-methyltetrahydropteroyltriglutamate--homocysteine methyltransferase: metE (KHQ06_08805), metE (KHQ06_36305).

## Histidine biosynthesis, PRPP => histidine (module M00026, partly present)
Step 1: 5-Phospho-alpha-D-ribose 1-diphosphate => 1-(5-Phospho-D-ribosyl)-ATP. 1-(5-Phospho-D-ribosyl)-ATP + Diphosphate <=> ATP + 5-Phospho-alpha-D-ribose 1-diphosphate (R01071, EC 2.4.2.17). Catalysed by ATP phosphoribosyltransferase: KHQ06_22130.
Step 2: 1-(5-Phospho-D-ribosyl)-ATP => Phosphoribosyl-AMP. 1-(5-Phospho-D-ribosyl)-ATP + H2O <=> Phosphoribosyl-AMP + Diphosphate (R04035, EC 3.6.1.31). Catalysed by phosphoribosyl-ATP pyrophosphohydrolase: KHQ06_22125.
Step 3: Phosphoribosyl-AMP => 5-(5-Phospho-D-ribosylaminoformimino)-1-(5-phosphoribosyl)-imidazole-4-carboxamide. Phosphoribosyl-AMP + H2O <=> 5-(5-Phospho-D-ribosylaminoformimino)-1-(5-phosphoribosyl)-imidazole-4-carboxamide (R04037, EC 3.5.4.19). Catalysed by phosphoribosyl-AMP cyclohydrolase: hisI (KHQ06_18210).
Step 4: 5-(5-Phospho-D-ribosylaminoformimino)-1-(5-phosphoribosyl)-imidazole-4-carboxamide <=> N-(5'-Phospho-D-1'-ribulosylformimino)-5-amino-1-(5''-phospho-D-ribosyl)-4-imidazolecarboxamide (R04640, EC 5.3.1.16). Catalysed by phosphoribosyl isomerase A: priA (KHQ06_18195).
Step 5: N-(5'-Phospho-D-1'-ribulosylformimino)-5-amino-1-(5''-phospho-D-ribosyl)-4-imidazolecarboxamide => D-erythro-1-(Imidazol-4-yl)glycerol 3-phosphate. N-(5'-Phospho-D-1'-ribulosylformimino)-5-amino-1-(5''-phospho-D-ribosyl)-4-imidazolecarboxamide + L-Glutamine <=> D-erythro-1-(Imidazol-4-yl)glycerol 3-phosphate + 1-(5'-Phosphoribosyl)-5-amino-4-imidazolecarboxamide + L-Glutamate (R04558, EC 4.3.2.10). Catalysed by imidazole glycerol-phosphate synthase subunit HisF: hisF (KHQ06_18205); imidazole glycerol-phosphate synthase subunit HisH: hisH (KHQ06_18175).
Step 6: D-erythro-1-(Imidazol-4-yl)glycerol 3-phosphate => 3-(Imidazol-4-yl)-2-oxopropyl phosphate. D-erythro-1-(Imidazol-4-yl)glycerol 3-phosphate <=> 3-(Imidazol-4-yl)-2-oxopropyl phosphate + H2O (R03457, EC 4.2.1.19). Catalysed by imidazoleglycerol-phosphate dehydratase: hisB (KHQ06_18170).
Step 7: 3-(Imidazol-4-yl)-2-oxopropyl phosphate => L-Histidinol phosphate. L-Histidinol phosphate + 2-Oxoglutarate <=> 3-(Imidazol-4-yl)-2-oxopropyl phosphate + L-Glutamate (R03243, EC 2.6.1.9). Catalysed by histidinol-phosphate aminotransferase: KHQ06_05050, hisC (KHQ06_07010), KHQ06_16350, KHQ06_18165, KHQ06_37440.
Step 8: L-Histidinol phosphate => L-Histidinol. L-Histidinol phosphate + H2O <=> L-Histidinol + Orthophosphate (R03013, EC 3.1.3.15). Catalysed by histidinol-phosphatase: hisN (KHQ06_14030).
Step 9: L-Histidinol => L-Histidinal. Reaction R03012. No gene is listed for this step.
Step 10: L-Histidinal => L-Histidine. Reaction R01163. No gene is listed for this step.

## Arginine biosynthesis, glutamate => acetylcitrulline => arginine (module M00845, partly present)
Step 1: L-Glutamate => N-Acetyl-L-glutamate. Acetyl-CoA + L-Glutamate <=> CoA + N-Acetyl-L-glutamate (R00259, EC 2.3.1.1). Catalysed by amino-acid N-acetyltransferase: KHQ06_31615; glutamate N-acetyltransferase / amino-acid N-acetyltransferase: argJ (KHQ06_18785); N-acetylglutamate synthase: KHQ06_04005.
Step 2: N-Acetyl-L-glutamate => N-Acetyl-L-glutamate 5-phosphate. ATP + N-Acetyl-L-glutamate <=> ADP + N-Acetyl-L-glutamate 5-phosphate (R02649, EC 2.7.2.8). Catalysed by acetylglutamate kinase: argB (KHQ06_18790).
Step 3: N-Acetyl-L-glutamate 5-phosphate => N-Acetyl-L-glutamate 5-semialdehyde. N-Acetyl-L-glutamate 5-semialdehyde + Orthophosphate + NADP+ <=> N-Acetyl-L-glutamate 5-phosphate + NADPH + H+ (R03443, EC 1.2.1.38). Catalysed by N-acetyl-gamma-glutamyl-phosphate reductase: argC (KHQ06_18780).
Step 4: N-Acetyl-L-glutamate 5-semialdehyde => N-Acetylornithine. Reaction R02283. No gene is listed for this step.
Step 5: N-Acetylornithine + Carbamoyl phosphate => N-Acetyl-L-citrulline. Reaction R07245. No gene is listed for this step.
Step 6: N-Acetyl-L-citrulline => L-Citrulline. N-Acetyl-L-citrulline + H2O <=> Acetate + L-Citrulline (R09107, EC 3.5.1.16). Catalysed by acetylornithine deacetylase: KHQ06_08775.
Step 7: L-Citrulline + L-Aspartate => N-(L-Arginino)succinate. Reaction R01954 (KHQ06_18815), as in step 2 of module M00844.
Step 8: N-(L-Arginino)succinate => L-Arginine + Fumarate. Reaction R01086 (argH), as in step 3 of module M00844.

## Ornithine biosynthesis, glutamate => ornithine (module M00028, partly present)
Step 1: L-Glutamate => N-Acetyl-L-glutamate. Reaction R00259 (KHQ06_31615, argJ, KHQ06_04005), as in step 1 of module M00845.
Step 2: N-Acetyl-L-glutamate => N-Acetyl-L-glutamate 5-phosphate. Reaction R02649 (argB), as in step 2 of module M00845.
Step 3: N-Acetyl-L-glutamate 5-phosphate => N-Acetyl-L-glutamate 5-semialdehyde. Reaction R03443 (argC), as in step 3 of module M00845.
Step 4: N-Acetyl-L-glutamate 5-semialdehyde => N-Acetylornithine. Reaction R02283. No gene is listed for this step.
Step 5: N-Acetylornithine => L-Ornithine. N-Acetylornithine + H2O <=> Acetate + L-Ornithine (R00669, EC 3.5.1.16). Catalysed by acetylornithine deacetylase: KHQ06_08775. Alternatively: N-Acetylornithine + L-Glutamate <=> L-Ornithine + N-Acetyl-L-glutamate (R02282, EC 2.3.1.35). Catalysed by glutamate N-acetyltransferase / amino-acid N-acetyltransferase: argJ.

## Phenylalanine biosynthesis, chorismate => phenylpyruvate => phenylalanine (module M00024, partly present)
Step 1: Chorismate <=> Prephenate (R01715, EC 5.4.99.5). Catalysed by chorismate mutase: KHQ06_10285.
Step 2: Prephenate => Phenylpyruvate. Prephenate <=> Phenylpyruvate + H2O + CO2 (R01373, EC 4.2.1.51). Catalysed by prephenate dehydratase: pheA (KHQ06_06355).
Step 3: Phenylpyruvate => L-Phenylalanine. L-Phenylalanine + 2-Oxoglutarate <=> Phenylpyruvate + L-Glutamate (R00694, EC 2.6.1.9). Catalysed by histidinol-phosphate aminotransferase: KHQ06_05050, hisC, KHQ06_16350, KHQ06_18165, KHQ06_37440.

## Tyrosine biosynthesis, chorismate => HPP => tyrosine (module M00025, partly present)
Step 1: Chorismate => Prephenate. Reaction R01715 (KHQ06_10285), as in step 1 of module M00024.
Step 2: Prephenate => 3-(4-Hydroxyphenyl)pyruvate. Prephenate + NAD+ <=> 3-(4-Hydroxyphenyl)pyruvate + CO2 + NADH + H+ (R01728, EC 1.3.1.12). Catalysed by prephenate dehydrogenase: KHQ06_07055.
Step 3: 3-(4-Hydroxyphenyl)pyruvate => L-Tyrosine. L-Tyrosine + 2-Oxoglutarate <=> 3-(4-Hydroxyphenyl)pyruvate + L-Glutamate (R00734, EC 2.6.1.9). Catalysed by histidinol-phosphate aminotransferase: KHQ06_05050, hisC, KHQ06_16350, KHQ06_18165, KHQ06_37440.

## Pentose phosphate pathway, non-oxidative phase, fructose-6P => ribose-5P (module M00007, partly present)
Step 1: D-Fructose 6-phosphate + D-Glyceraldehyde 3-phosphate <=> D-Erythrose 4-phosphate + D-Xylulose 5-phosphate. Reaction R01067. No gene is listed for this step.
Step 2: D-Erythrose 4-phosphate + D-Fructose 6-phosphate <=> Sedoheptulose 7-phosphate + D-Glyceraldehyde 3-phosphate. Sedoheptulose 7-phosphate + D-Glyceraldehyde 3-phosphate <=> D-Erythrose 4-phosphate + D-Fructose 6-phosphate (R08575, EC 2.2.1.2). Catalysed by transaldolase: tal (KHQ06_28055), tal (KHQ06_30630).
Step 3: Sedoheptulose 7-phosphate + D-Glyceraldehyde 3-phosphate <=> D-Ribose 5-phosphate + D-Xylulose 5-phosphate. Reaction R01641. No gene is listed for this step.
Step 4: D-Xylulose 5-phosphate <=> D-Ribulose 5-phosphate. D-Ribulose 5-phosphate <=> D-Xylulose 5-phosphate (R01529, EC 5.1.3.1). Catalysed by ribulose-phosphate 3-epimerase: rpe (KHQ06_28450).
Step 5: D-Ribulose 5-phosphate <=> D-Ribose 5-phosphate. D-Ribose 5-phosphate <=> D-Ribulose 5-phosphate (R01056, EC 5.3.1.6). Catalysed by ribose 5-phosphate isomerase B: KHQ06_35760.

## Isoleucine biosynthesis, pyruvate => 2-oxobutanoate (module M00535, partly present)
Step 1: Pyruvate => (R)-2-Methylmalate. Reaction R07399. No gene is listed for this step.
Step 2: (R)-2-Methylmalate => 2-Methylmaleate. (R)-2-Methylmalate <=> 2-Methylmaleate + H2O (R03896, EC 4.2.1.35). Catalysed by 3-isopropylmalate/(R)-2-methylmalate dehydratase large subunit: leuC (KHQ06_34100); 3-isopropylmalate/(R)-2-methylmalate dehydratase small subunit: leuD (KHQ06_34095).
Step 3: 2-Methylmaleate => D-erythro-3-Methylmalate. 2-Methylmaleate + H2O <=> D-erythro-3-Methylmalate (R03898, EC 4.2.1.35). Catalysed by 3-isopropylmalate/(R)-2-methylmalate dehydratase large subunit: leuC; 3-isopropylmalate/(R)-2-methylmalate dehydratase small subunit: leuD.
Step 4: D-erythro-3-Methylmalate => 2-Oxobutanoate. 2-Oxobutanoate + CO2 + NADH + H+ <=> D-erythro-3-Methylmalate + NAD+ (R00994, EC 1.1.1.85). Catalysed by 3-isopropylmalate dehydrogenase: KHQ06_18455.

## Formaldehyde assimilation, ribulose monophosphate pathway (module M00345, partly present)
Step 1: D-Ribulose 5-phosphate + Formaldehyde <=> D-arabino-Hex-3-ulose 6-phosphate. Reaction R05338. No gene is listed for this step.
Step 2: D-arabino-Hex-3-ulose 6-phosphate <=> D-Fructose 6-phosphate. Reaction R05339. No gene is listed for this step.
Step 3: D-Fructose 6-phosphate <=> D-Fructose 1,6-bisphosphate. ATP + D-Fructose 6-phosphate <=> ADP + D-Fructose 1,6-bisphosphate (R00756, EC 2.7.1.11). Catalysed by 6-phosphofructokinase 2: KHQ06_23730; ATP-dependent phosphofructokinase / diphosphate-dependent phosphofructokinase: KHQ06_34350.
Step 4: D-Fructose 1,6-bisphosphate <=> D-Glyceraldehyde 3-phosphate. D-Fructose 1,6-bisphosphate <=> Glycerone phosphate + D-Glyceraldehyde 3-phosphate (R01068, EC 4.1.2.13). Catalysed by fructose-bisphosphate aldolase, class II: fbaA (KHQ06_04420).

## Further reactions
- Phosphoenolpyruvate + D-Erythrose 4-phosphate => 2-Dehydro-3-deoxy-D-arabino-heptonate 7-phosphate. Phosphoenolpyruvate + D-Erythrose 4-phosphate + H2O <=> 2-Dehydro-3-deoxy-D-arabino-heptonate 7-phosphate + Orthophosphate (R01826, EC 2.5.1.54). Catalysed by 3-deoxy-7-phosphoheptulonate synthase: KHQ06_02900, KHQ06_17570.
- 3-Dehydroquinate => 3-Dehydroshikimate. 3-Dehydroquinate <=> 3-Dehydroshikimate + H2O (R03084, EC 4.2.1.10). Catalysed by 3-dehydroquinate dehydratase II: aroQ (KHQ06_04975).
- Shikimate 3-phosphate => 5-O-(1-Carboxyvinyl)-3-phosphoshikimate. Phosphoenolpyruvate + Shikimate 3-phosphate <=> Orthophosphate + 5-O-(1-Carboxyvinyl)-3-phosphoshikimate (R03460, EC 2.5.1.19). Catalysed by 3-phosphoshikimate 1-carboxyvinyltransferase: aroA (KHQ06_13005).
- D-Glyceraldehyde 3-phosphate <=> 3-Phospho-D-glyceroyl phosphate. D-Glyceraldehyde 3-phosphate + Orthophosphate + NAD+ <=> 3-Phospho-D-glyceroyl phosphate + NADH + H+ (R01061, EC 1.2.1.12). Catalysed by glyceraldehyde 3-phosphate dehydrogenase (phosphorylating): KHQ06_16235, gap (KHQ06_28365).
- 3-Phospho-D-glycerate <=> 2-Phospho-D-glycerate. 2-Phospho-D-glycerate <=> 3-Phospho-D-glycerate (R01518, EC 5.4.2.11). Catalysed by 2,3-bisphosphoglycerate-dependent phosphoglycerate mutase: KHQ06_09015.
- Phosphoenolpyruvate => Pyruvate. ATP + Pyruvate <=> ADP + Phosphoenolpyruvate (R00200, EC 2.7.1.40). Catalysed by pyruvate kinase: pyk (KHQ06_18280).
- L-Threonine => 2-Oxobutanoate. L-Threonine <=> 2-Oxobutanoate + Ammonia (R00996, EC 4.3.1.19). Catalysed by threonine dehydratase: KHQ06_18875, KHQ06_30380.
- Chorismate => Anthranilate. Chorismate + Ammonia <=> Anthranilate + Pyruvate + H2O (R00985, EC 4.1.3.27). Catalysed by anthranilate synthase component I: KHQ06_18235.
- Chorismate => Anthranilate. Chorismate + L-Glutamine <=> Anthranilate + Pyruvate + L-Glutamate (R00986, EC 4.1.3.27). Catalysed by anthranilate synthase component I: KHQ06_18235.
- Anthranilate => N-(5-Phospho-D-ribosyl)anthranilate. N-(5-Phospho-D-ribosyl)anthranilate + Diphosphate <=> Anthranilate + 5-Phospho-alpha-D-ribose 1-diphosphate (R01073, EC 2.4.2.18). Catalysed by anthranilate phosphoribosyltransferase: trpD (KHQ06_17470).
- N-(5-Phospho-D-ribosyl)anthranilate <=> 1-(2-Carboxyphenylamino)-1-deoxy-D-ribulose 5-phosphate (R03509, EC 5.3.1.24). Catalysed by phosphoribosyl isomerase A: priA.
- 1-(2-Carboxyphenylamino)-1-deoxy-D-ribulose 5-phosphate => Indoleglycerol phosphate. 1-(2-Carboxyphenylamino)-1-deoxy-D-ribulose 5-phosphate <=> Indoleglycerol phosphate + CO2 + H2O (R03508, EC 4.1.1.48). Catalysed by indole-3-glycerol phosphate synthase: trpC (KHQ06_18245).
- Indoleglycerol phosphate => L-Tryptophan. L-Serine + Indoleglycerol phosphate <=> L-Tryptophan + D-Glyceraldehyde 3-phosphate + H2O (R02722, EC 4.2.1.20). Catalysed by tryptophan synthase beta chain: trpB (KHQ06_18250); tryptophan synthase beta chain: KHQ06_37940.
- L-Arogenate => L-Phenylalanine. L-Arogenate <=> L-Phenylalanine + H2O + CO2 (R00691, EC 4.2.1.51). Catalysed by prephenate dehydratase: pheA.
- O-Acetyl-L-serine + Hydrogen sulfide => L-Cysteine. O-Acetyl-L-serine + Hydrogen sulfide <=> L-Cysteine + Acetate (R00897, EC 2.5.1.47). Catalysed by cysteine synthase: KHQ06_37195.
- L-Serine + L-Homocysteine => L-Cystathionine. L-Serine + L-Homocysteine <=> L-Cystathionine + H2O (R01290, EC 4.2.1.22). Catalysed by cystathionine beta-synthase: KHQ06_11215, KHQ06_11525.
- D-Ribose 5-phosphate => 5-Phospho-alpha-D-ribose 1-diphosphate. ATP + D-Ribose 5-phosphate <=> AMP + 5-Phospho-alpha-D-ribose 1-diphosphate (R01049, EC 2.7.6.1). Catalysed by ribose-phosphate pyrophosphokinase: KHQ06_11095.
- L-Aspartate 4-semialdehyde => L-2,4-Diaminobutanoate. L-Glutamate + L-Aspartate 4-semialdehyde <=> 2-Oxoglutarate + L-2,4-Diaminobutanoate (R06977, EC 2.6.1.76). Catalysed by diaminobutyrate-2-oxoglutarate transaminase: ectB (KHQ06_19515).
- 3-Methyl-2-oxobutanoic acid => alpha-Isopropylmalate. alpha-Isopropylmalate + CoA <=> Acetyl-CoA + 3-Methyl-2-oxobutanoic acid + H2O (R01213, EC 2.3.3.13). Catalysed by 2-isopropylmalate synthase: KHQ06_19055.
- alpha-Isopropylmalate => (2R,3S)-3-Isopropylmalate. (2R,3S)-3-Isopropylmalate <=> alpha-Isopropylmalate (R10170, EC 4.2.1.33). Catalysed by 3-isopropylmalate/(R)-2-methylmalate dehydratase large subunit: leuC; 3-isopropylmalate/(R)-2-methylmalate dehydratase small subunit: leuD.
- (2R,3S)-3-Isopropylmalate => 4-Methyl-2-oxopentanoate. (2R,3S)-3-Isopropylmalate + NAD+ <=> 4-Methyl-2-oxopentanoate + CO2 + NADH + H+ (R10052, EC 1.1.1.85). Catalysed by 3-isopropylmalate dehydrogenase: KHQ06_18455.
- L-Aspartate => L-Asparagine. ATP + L-Aspartate + L-Glutamine + H2O <=> AMP + Diphosphate + L-Asparagine + L-Glutamate (R00578, EC 6.3.5.4). Catalysed by asparagine synthase (glutamine-hydrolysing): asnB (KHQ06_17045), KHQ06_31635.
- L-Glutamate => L-Glutamine. ATP + L-Glutamate + Ammonia <=> ADP + Orthophosphate + L-Glutamine (R00253, EC 6.3.1.2). Catalysed by glutamine synthetase: KHQ06_16430, glnA (KHQ06_22225), KHQ06_29505.
- L-Glutamine => L-Glutamate. 2 L-Glutamate + NADP+ <=> L-Glutamine + 2-Oxoglutarate + NADPH + H+ (R00114, EC 1.4.1.13). Catalysed by glutamate synthase (NADPH) large chain: gltB (KHQ06_06155); glutamate synthase (NADPH) small chain: KHQ06_06160.
- Glycine <=> L-Serine. 5,10-Methylenetetrahydrofolate + Glycine + H2O <=> Tetrahydrofolate + L-Serine (R00945, EC 2.1.2.1). Catalysed by glycine hydroxymethyltransferase: KHQ06_11765.
- L-Serine => Pyruvate. L-Serine <=> Pyruvate + Ammonia (R00220, EC 4.3.1.19). Catalysed by threonine dehydratase: KHQ06_18875, KHQ06_30380.
- 2-Oxoglutarate <=> L-Glutamate. L-Alanine + 2-Oxoglutarate <=> Pyruvate + L-Glutamate (R00258, EC 2.6.1.2). Catalysed by alanine-synthesizing transaminase: KHQ06_04675, KHQ06_30465.
- (S)-1-Pyrroline-5-carboxylate => L-Proline. L-Proline + NAD+ <=> (S)-1-Pyrroline-5-carboxylate + NADH + H+ (R01248, EC 1.5.1.2). Catalysed by pyrroline-5-carboxylate reductase: KHQ06_09105.
- O-Phospho-L-serine => L-Cysteine. O-Phospho-L-serine + Hydrogen sulfide <=> L-Cysteine + Orthophosphate (R07274, EC 2.5.1.47). Catalysed by cysteine synthase: KHQ06_37195.
- O-Acetyl-L-serine => S-Sulfo-L-cysteine. O-Acetyl-L-serine + Thiosulfate <=> S-Sulfo-L-cysteine + Acetate (R03132, EC 2.5.1.144). Catalysed by S-sulfo-L-cysteine synthase (O-acetyl-L-serine-dependent): KHQ06_24880.
- L-Leucine <=> 4-Methyl-2-oxopentanoate. L-Leucine + 2-Oxoglutarate <=> 4-Methyl-2-oxopentanoate + L-Glutamate (R01090, EC 2.6.1.42). Catalysed by branched-chain amino acid aminotransferase: KHQ06_16980.

## Modules complete in this genome
- Valine/isoleucine biosynthesis, pyruvate => valine / 2-oxobutanoate => isoleucine (M00019)
- Serine biosynthesis, glycerate-3P => serine (M00020)
- Ectoine biosynthesis, aspartate => ectoine (M00033)
- Citrate cycle, first carbon oxidation, oxaloacetate => 2-oxoglutarate (M00010)
- PRPP biosynthesis, ribose-5P => PRPP (M00005)
- Proline biosynthesis, glutamate => proline (M00015)
- Threonine biosynthesis, aspartate => homoserine => threonine (M00018)
- Isoleucine biosynthesis, threonine => 2-oxobutanoate => isoleucine (M00570)
- Leucine biosynthesis, 2-oxoisovalerate => 2-oxoisocaproate (M00432)
- Arginine biosynthesis, ornithine => arginine (M00844)
